sulfoquinovose degradation I in Isoalcanivorax pacificus
Subsystem of Alcanivorax-pacificus (paromita98/RECONSTRUCTION-OF-GENOME-SCALE-METABOLIC-MODEL), a genome-scale metabolic model of Isoalcanivorax pacificus. It holds 3 reactions.

- 6-deoxy-6-sulfo-D-glucopyranose ⇌ 6-deoxy-6-sulfo-D-fructofuranose in the cytosol. sulfoquinovose isomerase (EC 5.3.1.31), no gene assigned.
- ATP + 6-deoxy-6-sulfo-D-fructofuranose → H+ + ADP + 6-deoxy-1-O-phosphonato-6-sulfonato-D-fructofuranose in the cytosol. sulfofructose kinase (EC 2.7.1.184), no gene assigned.
- 6-deoxy-1-O-phosphonato-6-sulfonato-D-fructofuranose → Glycerone-phosphate + 2-Hydroxy-3-oxopropane-1-sulfonate in the cytosol. sulfofructosephosphate aldolase (EC 4.1.2.57), no gene assigned.